Purine metabolism in an organism or community that the file does not name
Subsystem of SRR9220107.asm1 (Gibbons-Lab/2021_microbiome_course_data), a genome-scale metabolic model of an organism or community that the file does not name. It holds 11 reactions and 9 genes.
The model file names no subsystems; reactions are grouped by the subsystem or pathway that their identifiers have in BiGG, VMH, KEGG or MetaCyc, so a group may be only a fragment of its pathway.

- DGDP + H+ + Phosphoenolpyruvate => DGTP + Pyruvate in the cytosol. DGTP:pyruvate 2-O-phosphotransferase, cytosol (EC 2.7.1.40), encoded by k141_214_20 or k141_252_71. Rhea 30791, 30792; KEGG R01858; MetaNetX MNXR95613.
- Allantoin [extracellular space] + H+ [extracellular space] => Allantoin [cytosol] + H+ [cytosol]. Allantoin transport in via proton symport, encoded by k141_234_4. MetaNetX MNXR95770.
- ATP + Reduced FMN => DATP + FMN C17H19N4O9P + H2O in the cytosol. ANTDR, encoded by k141_205_13.
- ATP + Deoxyguanosine => ADP + DGMP + H+ in the cytosol. Deoxyguanosine kinase (EC 2.7.1.113, 2.7.1.145, 2.7.1.74), encoded by k141_259_17. Rhea 19201, 19202; KEGG R01967; MetaNetX MNXR97323.
- ATP + GTP + 6 H+ => AMP + PppGpp in the cytosol. GDPDPKE, encoded by k141_259_15.
- H2O + PppGpp => 8 H+ + Phosphate + Guanosine 3',5'-bis(diphosphate) in the cytosol. GDTPR, encoded by k141_118_45.
- H2O + PppGpp => GTP + 7 H+ + Diphosphate in the cytosol. PPGPPDPE, encoded by k141_259_15.
- Guanosine + H2O => Guanine + D-Ribose in the cytosol. Ribosylpyrimidine nucleosidase (EC 3.2.2.1, 3.2.2.8), encoded by k141_236_15. Rhea 30771, 30772; KEGG R01677; MetaNetX MNXR100392.
- ATP + IDP <=> ADP + ITP in the cytosol. Nucleoside diphosphate kinase  ATPIDP (EC 2.7.4.6), encoded by k141_118_65. Rhea 30347, 30348; KEGG R00722; MetaNetX MNXR101941.
- Reduced FMN + GTP => DGTP + FMN C17H19N4O9P + H2O in the cytosol. RNTR2_2, encoded by k141_205_13.
- DADP + H+ + Phosphoenolpyruvate => DATP + Pyruvate in the cytosol. DATP:pyruvate O2-phosphotransferase Purine metabolism EC:2.7.1.40, encoded by k141_214_20. Rhea 30727, 30728; KEGG R01138; MetaNetX MNXR97145.